# Cardiolipin Biosynthesis CL(a-13:0/a-13:0/a-13:0/i-24:0) (SMP0043679, PW044583)

Organism: Homo sapiens
Category: Disease

## Reactions
1. NADH + Dihydroxyacetone phosphate + Hydrogen Ion => NAD + Glycerol 3-phosphate; enzyme: Glycerol-3-phosphate dehydrogenase [NAD(+)], cytoplasmic (GPD1)
2. Anteisotridecanoyl-CoA + Glycerol 3-phosphate => Coenzyme A + LPA(a-13:0/0:0); enzyme: Glycerol-3-phosphate acyltransferase 1, mitochondrial (GPAM)
3. Anteisotridecanoyl-CoA + LPA(a-13:0/0:0) => Coenzyme A + PA(a-13:0/a-13:0); enzyme: 1-acyl-sn-glycerol-3-phosphate acyltransferase epsilon (AGPAT5)
4. Cytidine triphosphate + PA(a-13:0/a-13:0) => CDP-DG(a-13:0/a-13:0) + Pyrophosphate; enzyme: Phosphatidate cytidylyltransferase 2 (CDS2); EC 2.7.7.41
5. CDP-DG(a-13:0/a-13:0) + Glycerol 3-phosphate => Cytidine monophosphate + PGP(a-13:0/a-13:0); enzyme: CDP-diacylglycerol--glycerol-3-phosphate 3-phosphatidyltransferase, mitochondrial (PGS1); EC 2.7.8.5
6. Water + PGP(a-13:0/a-13:0) => Phosphate + PG(a-13:0/a-13:0); enzyme: Phosphatidylglycerophosphatase and protein-tyrosine phosphatase 1 (PTPMT1)
7. CDP-DG(a-13:0/i-24:0) + PG(a-13:0/a-13:0) => Cytidine monophosphate + CL(a-13:0/a-13:0/a-13:0/i-24:0); enzyme: Cardiolipin synthase (CRLS1)

## Linked pathways
Glycolysis via Dihydroxyacetone phosphate

## Proteins
Phosphatidate cytidylyltransferase 2 (CDS2, O95674); Cardiolipin synthase (CRLS1, Q9UJA2); CDP-diacylglycerol--glycerol-3-phosphate 3-phosphatidyltransferase, mitochondrial (PGS1, Q32NB8); Glycerol-3-phosphate acyltransferase 1, mitochondrial (GPAM, Q9HCL2); Glycerol-3-phosphate dehydrogenase [NAD(+)], cytoplasmic (GPD1, P21695); Phosphatidylglycerophosphatase and protein-tyrosine phosphatase 1 (PTPMT1, Q8WUK0); 1-acyl-sn-glycerol-3-phosphate acyltransferase epsilon (AGPAT5, Q9NUQ2)

## Metabolites
Anteisotridecanoyl-CoA; CDP-DG(a-13:0/a-13:0); CDP-DG(a-13:0/i-24:0); CL(a-13:0/a-13:0/a-13:0/i-24:0); Coenzyme A; Cytidine monophosphate; Cytidine triphosphate; Dihydroxyacetone phosphate; Glycerol 3-phosphate; Hydrogen Ion; LPA(a-13:0/0:0); NAD; NADH; PA(a-13:0/a-13:0); PG(a-13:0/a-13:0); PGP(a-13:0/a-13:0); Phosphate; Pyrophosphate; Water

## Summary
Cardiolipin (CL) is an important component of the inner mitochondrial membrane where it constitutes about 20% of the total lipid composition. It is essential for the optimal function of numerous enzymes that are involved in mitochondrial energy metabolism. (Wikipedia) Cardiolipin biosynthesis occurs mainly in the mitochondria, but there also exists an alternative synthesis route for CDP-diacylglycerol that takes place in the endoplasmic reticulum. This second route may supplement this pathway. All membrane-localized enzymes are coloured dark green in the image. First, dihydroxyacetone phosphate (or glycerone phosphate) from glycolysis is used by the cytosolic enzyme glycerol-3-phosphate dehydrogenase [NAD(+)] to synthesize sn-glycerol 3-phosphate. Second, the mitochondrial outer membrane enzyme glycerol-3-phosphate acyltransferase esterifies an acyl-group to the sn-1 position of sn-glycerol 3-phosphate to form 1-acyl-sn-glycerol 3-phosphate (lysophosphatidic acid or LPA). Third, the enzyme 1-acyl-sn-glycerol-3-phosphate acyltransferase converts LPA into phosphatidic acid (PA or 1,2-diacyl-sn-glycerol 3-phosphate) by esterifying an acyl-group to the sn-2 position of the glycerol backbone. PA is then transferred to the inner mitochondrial membrane to continue cardiolipin synthesis. Fourth, magnesium-dependent phosphatidate cytidylyltransferase catalyzes the conversion of PA into CDP-diacylglycerol. Fifth, CDP-diacylglycerol--glycerol-3-phosphate 3-phosphatidyltransferase synthesizes phosphatidylglycerophosphate (PGP). Sixth, phosphatidylglycerophosphatase and protein-tyrosine phosphatase dephosphorylates PGP to form phosphatidylglycerol (PG). Last, cardiolipin synthase catalyzes the synthesis of cardiolipin by transferring a phosphatidyl group from a second CDP-diacylglycerol to PG. It requires a divalent metal cation cofactor. Newly synthesized cardiolipins undergo remodeling, a process carried out by the enzyme tafazzin. A mutated tafazzin gene disrupts this post-synthetic remodeling and causes Barth syndrome (BTHS), an X-linked human disease (PMID: 16973164). BTHS patients seem to lack acyl specificity and consequently, many potential cardiolipin species can exist (PMID: 16226238).

## References
PMID 16678169, PMID 21173190, PMID 22409430, PMID 18238778, PMID 16460752, PMID 24549054, PMID 7772607, PMID 14702039, PMID 17974005